Vitamin E metabolism in Homo sapiens
Subsystem of blankName (QuantitativeBiology/ai-hackathon-humangem), a genome-scale metabolic model of Homo sapiens. It holds 51 reactions and 55 genes.

1. MAR06423
   alpha-tocotrienol + monodehydroascorbate ⇌ alpha-tocotrienoxyl radical + ascorbate  (cytosol)
   Evidence: PMID 11160563

2. MAR06426, EC 1.14.13.30
   alpha-tocotrienol + H+ + NADPH + O2 → 13-hydroxy-alpha-tocotrienol + H2O + NADP+  (cytosol)
   Genes: CYP4F11 or CYP4F22 or CYP4F2 or CYP4F8 or CYP4F3
   Evidence: PMID 11997390, 10191290, 12368403, 11997390, 10191290, 12368403

3. MAR06428, EC 1.14.13.30
   13-hydroxy-alpha-tocotrienol + H+ + 2 NADPH + 2 O2 → 13-carboxy-alpha-tocotrienol + 3 H2O + 2 NADP+  (cytosol)
   Genes: CYP4F11 or CYP4F22 or CYP4F2 or CYP4F8 or CYP4F3
   Evidence: PMID 10191290, 11997390, 12368403, 11997390, 12368403, 10191290

4. MAR06427, EC 1.14.13.30
   alpha-tocotrienol + H+ + NADPH + O2 → 13-hydroxy-alpha-tocotrienol + H2O + NADP+  (endoplasmic reticulum)
   Genes: CYP4F11 or CYP4F22 or CYP4F2 or CYP4F8 or CYP4F3
   Evidence: PMID 11997390, 10191290, 12368403, 11997390, 10191290, 12368403

5. MAR06429, EC 1.14.13.30
   13-hydroxy-alpha-tocotrienol + H+ + 2 NADPH + 2 O2 → 13-carboxy-alpha-tocotrienol + 3 H2O + 2 NADP+  (endoplasmic reticulum)
   Genes: CYP4F11 or CYP4F22 or CYP4F2 or CYP4F8 or CYP4F3
   Evidence: PMID 10191290, 11997390, 12368403, 11997390, 12368403, 10191290

6. MAR06432, EC 1.1.1.35, 1.3.3.6, 2.3.1.154, 2.3.1.16, 3.1.2.2, 4.2.1.17, 5.1.99.4, 6.2.1.-
   13-carboxy-alpha-tocotrienol + ATP + CoA + 2 H2O + NAD+ → 11-carboxy-alpha-tocotrienol + AMP + 2 H+ + NADH + PPi + propanoyl-CoA  (mitochondria)
   Genes: ACAA1 or HSD17B10 or HADHA or ACOX3 or ACOT7 or ACOT8 or ACOT2 or ECHS1 or SLC27A1 or HSD17B4 or BAAT or HADHB or HADH or SLC27A2 or SLC27A3 or AASDH or ACOX1 or ACSF2 or SLC27A4 or ACAA2 or ACSF3 or ACOT4 or ACOT1 or AMACR

7. MAR06433, EC 1.1.1.35, 1.3.1.34, 1.3.3.6, 2.3.1.16, 3.1.2.2, 3.1.2.27, 4.2.1.17, 5.1.99.4, 5.3.3.8, 6.2.1.-
   11-carboxy-alpha-tocotrienol + ATP + CoA + 2 H2O + NAD+ + O2 → 9-carboxy-alpha-tocotrienol + acetyl-CoA + AMP + 2 H+ + H2O2 + NADH + PPi  (mitochondria)
   Genes: ACAA1 or HSD17B10 or HADHA or ACOX3 or ACOT7 or ACOT8 or DECR1 or ACOT2 or ECHS1 or SLC27A1 or HSD17B4 or BAAT or HADHB or HADH or SLC27A2 or SLC27A3 or AASDH or ACOX1 or ACSF2 or SLC27A4 or ACAA2 or ECI1 or ACSF3 or ACOT4 or ACOT1 or ECI2 or AMACR or DECR2

8. MAR06434
   9-carboxy-alpha-tocotrienol + ATP + CoA + 2 H2O + NAD+ → 7-carboxy-alpha-tocotrienol + AMP + 2 H+ + NADH + PPi + propanoyl-CoA  (mitochondria)

9. MAR06435, EC 1.1.1.35, 1.3.1.34, 1.3.3.6, 2.3.1.16, 3.1.2.2, 3.1.2.27, 4.2.1.17, 5.1.99.4, 5.3.3.8, 6.2.1.-
   7-carboxy-alpha-tocotrienol + ATP + CoA + 2 H2O + O2 → 5-carboxy-alpha-chromanol + acetyl-CoA + AMP + H+ + H2O2 + PPi  (mitochondria)
   Genes: ACAA1 or HSD17B10 or HADHA or ACOX3 or ACOT7 or ACOT8 or DECR1 or ACOT2 or ECHS1 or SLC27A1 or HSD17B4 or BAAT or HADHB or HADH or SLC27A2 or SLC27A3 or AASDH or ACOX1 or ACSF2 or SLC27A4 or ACAA2 or ECI1 or ACSF3 or ACOT4 or ACOT1 or ECI2 or AMACR or DECR2

10. MAR06436, EC 1.1.1.35, 1.3.3.6, 2.3.1.154, 2.3.1.16, 3.1.2.2, 4.2.1.17, 5.1.99.4, 6.2.1.-
   5-carboxy-alpha-chromanol + ATP + CoA + 2 H2O + NAD+ + O2 → 3-carboxy-alpha-chromanol + AMP + 2 H+ + H2O2 + NADH + PPi + propanoyl-CoA  (mitochondria)
   Genes: ACAA1 or HSD17B10 or HADHA or ACOX3 or ACOT7 or ACOT8 or ACOT2 or ECHS1 or SLC27A1 or HSD17B4 or BAAT or HADHB or HADH or SLC27A2 or SLC27A3 or AASDH or ACOX1 or ACSF2 or SLC27A4 or ACAA2 or ACSF3 or ACOT4 or ACOT1 or AMACR

11. MAR06441, EC 1.14.13.30
   gamma-tocotrienol + H+ + NADPH + O2 → 13-hydroxy-gamma-tocotrienol + H2O + NADP+  (cytosol)
   Genes: CYP4F11 or CYP4F22 or CYP4F2 or CYP4F8 or CYP4F3
   Evidence: PMID 11997390, 10191290, 12368403, 11997390, 10191290, 12368403

12. MAR06443, EC 1.14.13.30
   13-hydroxy-gamma-tocotrienol + H+ + 2 NADPH + 2 O2 → 13-carboxy-gamma-tocotrienol + 3 H2O + 2 NADP+  (cytosol)
   Genes: CYP4F11 or CYP4F22 or CYP4F2 or CYP4F8 or CYP4F3
   Evidence: PMID 11997390, 10191290, 12368403, 11997390, 10191290, 12368403

13. MAR06442, EC 1.14.13.30
   gamma-tocotrienol + H+ + NADPH + O2 → 13-hydroxy-gamma-tocotrienol + H2O + NADP+  (endoplasmic reticulum)
   Genes: CYP4F11 or CYP4F22 or CYP4F2 or CYP4F8 or CYP4F3
   Evidence: PMID 11997390, 10191290, 12368403, 11997390, 10191290, 12368403

14. MAR06444, EC 1.14.13.30
   13-hydroxy-gamma-tocotrienol + H+ + 2 NADPH + 2 O2 → 13-carboxy-gamma-tocotrienol + 3 H2O + 2 NADP+  (endoplasmic reticulum)
   Genes: CYP4F11 or CYP4F22 or CYP4F2 or CYP4F8 or CYP4F3
   Evidence: PMID 11997390, 10191290, 12368403, 11997390, 10191290, 12368403

15. MAR06447
   13-carboxy-gamma-tocotrienol + ATP + CoA + 2 H2O + NAD+ → 11-carboxy-gamma-tocotrienol + AMP + 2 H+ + NADH + PPi + propanoyl-CoA  (mitochondria)

16. MAR06448, EC 1.1.1.35, 1.3.1.34, 1.3.3.6, 2.3.1.16, 3.1.2.2, 3.1.2.27, 4.2.1.17, 5.1.99.4, 5.3.3.8, 6.2.1.-
   11-carboxy-gamma-tocotrienol + ATP + CoA + 2 H2O + NAD+ + O2 → 9-carboxy-gamma-tocotrienol + acetyl-CoA + AMP + 2 H+ + H2O2 + NADH + PPi  (mitochondria)
   Genes: ACAA1 or HSD17B10 or HADHA or ACOX3 or ACOT7 or ACOT8 or DECR1 or ACOT2 or ECHS1 or SLC27A1 or HSD17B4 or BAAT or HADHB or HADH or SLC27A2 or SLC27A3 or AASDH or ACOX1 or ACSF2 or SLC27A4 or ACAA2 or ECI1 or ACSF3 or ACOT4 or ACOT1 or ECI2 or AMACR or DECR2

17. MAR06450, EC 1.1.1.35, 1.3.3.6, 2.3.1.154, 2.3.1.16, 3.1.2.2, 4.2.1.17, 5.1.99.4, 6.2.1.-
   9-carboxy-gamma-tocotrienol + ATP + CoA + 2 H2O + NAD+ → 7-carboxy-gamma-tocotrienol + AMP + 2 H+ + NADH + PPi + propanoyl-CoA  (mitochondria)
   Genes: ACAA1 or HSD17B10 or HADHA or ACOX3 or ACOT7 or ACOT8 or ACOT2 or ECHS1 or SLC27A1 or HSD17B4 or BAAT or HADHB or HADH or SLC27A2 or SLC27A3 or AASDH or ACOX1 or ACSF2 or SLC27A4 or ACAA2 or ACSF3 or ACOT4 or ACOT1 or AMACR

18. MAR06451, EC 1.1.1.35, 1.3.1.34, 1.3.3.6, 2.3.1.16, 3.1.2.2, 3.1.2.27, 4.2.1.17, 5.1.99.4, 5.3.3.8, 6.2.1.-
   7-carboxy-gamma-tocotrienol + ATP + CoA + 2 H2O + O2 → 5-carboxy-gamma-chromanol + acetyl-CoA + AMP + H+ + H2O2 + PPi  (mitochondria)
   Genes: ACAA1 or HSD17B10 or HADHA or ACOX3 or ACOT7 or ACOT8 or DECR1 or ACOT2 or ECHS1 or SLC27A1 or HSD17B4 or BAAT or HADHB or HADH or SLC27A2 or SLC27A3 or AASDH or ACOX1 or ACSF2 or SLC27A4 or ACAA2 or ECI1 or ACSF3 or ACOT4 or ACOT1 or ECI2 or AMACR or DECR2

19. MAR06453, EC 1.1.1.35, 1.3.3.6, 2.3.1.154, 2.3.1.16, 3.1.2.2, 4.2.1.17, 5.1.99.4, 6.2.1.-
   5-carboxy-gamma-chromanol + ATP + CoA + 2 H2O + NAD+ + O2 → AMP + gamma-carboxyethyl-hydroxychroman + 2 H+ + H2O2 + NADH + PPi + propanoyl-CoA  (mitochondria)
   Genes: ACAA1 or HSD17B10 or HADHA or ACOX3 or ACOT7 or ACOT8 or ACOT2 or ECHS1 or SLC27A1 or HSD17B4 or BAAT or HADHB or HADH or SLC27A2 or SLC27A3 or AASDH or ACOX1 or ACSF2 or SLC27A4 or ACAA2 or ACSF3 or ACOT4 or ACOT1 or AMACR

20. MAR06459
   5-nitro-gamma-tocopherol ⇌ gamma-tocopheroxyl-radical + nitrite  (cytosol)
   Evidence: PMID 11890747, 9789014

21. MAR06456
   gamma-tocopheroxyl-radical + H+ ⇌ gamma-tocopherol  (cytosol)
   Evidence: PMID 9789014

22. MAR06460
   5-nitro-gamma-tocopherol + H2O ⇌ gamma-tocopherol + H+ + peroxynitrite  (cytosol)
   Evidence: PMID 11890747

23. MAR06464, EC 1.14.13.30
   gamma-tocopherol + H+ + NADPH + O2 → 13-hydroxy-gamma-tocopherol + H2O + NADP+  (cytosol)
   Genes: CYP4F11 or CYP4F22 or CYP4F2 or CYP4F8 or CYP4F3
   Evidence: PMID 11997390

24. MAR06466, EC 1.14.13.30
   13-hydroxy-gamma-tocopherol + H+ + 2 NADPH + 2 O2 → 13-carboxy-gamma-tocopherol + 3 H2O + 2 NADP+  (cytosol)
   Genes: CYP4F11 or CYP4F22 or CYP4F2 or CYP4F8 or CYP4F3
   Evidence: PMID 11997390

25. MAR06457
   8alpha-hydroxy-gamma-tocopherone ⇌ gamma-tocopheroxyl-radical + hydroxide  (cytosol)
   Evidence: PMID 10385606, 9789014, 11722951

26. MAR04007, EC 1.3.3.6
   gamma-tocopheroxyl-radical + H2O ⇌ 8alpha-hydroxy-gamma-tocopherone + H+  (cytosol)
   Evidence: PMID 10385606, 11722951, 9789014

27. MAR06458
   8alpha-hydroxy-gamma-tocopherone ⇌ gamma-tocopheryl-quinone  (cytosol)
   Evidence: PMID 9789014, 11722951

28. MAR06461
   nitrosoperoxycarbonate → CO2 + peroxynitrite  (cytosol)
   Evidence: PMID 9425126

29. MAR06465, EC 1.14.13.30
   gamma-tocopherol + H+ + NADPH + O2 → 13-hydroxy-gamma-tocopherol + H2O + NADP+  (endoplasmic reticulum)
   Genes: CYP4F11 or CYP4F22 or CYP4F2 or CYP4F8 or CYP4F3
   Evidence: PMID 11997390

30. MAR06467, EC 1.14.13.30
   13-hydroxy-gamma-tocopherol + H+ + 2 NADPH + 2 O2 → 13-carboxy-gamma-tocopherol + 3 H2O + 2 NADP+  (endoplasmic reticulum)
   Genes: CYP4F11 or CYP4F22 or CYP4F2 or CYP4F8 or CYP4F3
   Evidence: PMID 11997390

31. MAR06470
   13-carboxy-gamma-tocopherol + ATP + CoA + 2 H2O + NAD+ + O2 → 11-carboxy-gamma-chromanol + AMP + 2 H+ + H2O2 + NADH + PPi + propanoyl-CoA  (mitochondria)

32. MAR06471, EC 1.1.1.35, 1.3.3.6, 2.3.1.154, 2.3.1.16, 3.1.2.2, 4.2.1.17, 5.1.99.4, 6.2.1.-
   11-carboxy-gamma-chromanol + ATP + CoA + 2 H2O + NAD+ + O2 → 9-carboxy-gamma-chromanol + acetyl-CoA + AMP + 2 H+ + H2O2 + NADH + PPi  (mitochondria)
   Genes: ACAA1 or HSD17B10 or HADHA or ACOX3 or ACOT7 or ACOT8 or ACOT2 or ECHS1 or SLC27A1 or HSD17B4 or BAAT or HADHB or HADH or SLC27A2 or SLC27A3 or AASDH or ACOX1 or ACSF2 or SLC27A4 or ACAA2 or ACSF3 or ACOT4 or ACOT1 or AMACR

33. MAR06472, EC 1.1.1.35, 1.3.3.6, 2.3.1.154, 2.3.1.16, 3.1.2.2, 4.2.1.17, 5.1.99.4, 6.2.1.-
   9-carboxy-gamma-chromanol + ATP + CoA + 2 H2O + NAD+ + O2 → 7-carboxy-gamma-chromanol + AMP + 2 H+ + H2O2 + NADH + PPi + propanoyl-CoA  (mitochondria)
   Genes: ACAA1 or HSD17B10 or HADHA or ACOX3 or ACOT7 or ACOT8 or ACOT2 or ECHS1 or SLC27A1 or HSD17B4 or BAAT or HADHB or HADH or SLC27A2 or SLC27A3 or AASDH or ACOX1 or ACSF2 or SLC27A4 or ACAA2 or ACSF3 or ACOT4 or ACOT1 or AMACR

34. MAR06473, EC 1.1.1.35, 1.3.3.6, 2.3.1.154, 2.3.1.16, 3.1.2.2, 4.2.1.17, 5.1.99.4, 6.2.1.-
   7-carboxy-gamma-chromanol + ATP + CoA + 2 H2O + NAD+ + O2 → 5-carboxy-gamma-chromanol + acetyl-CoA + AMP + 2 H+ + H2O2 + NADH + PPi  (mitochondria)
   Genes: ACAA1 or HSD17B10 or HADHA or ACOX3 or ACOT7 or ACOT8 or ACOT2 or ECHS1 or SLC27A1 or HSD17B4 or BAAT or HADHB or HADH or SLC27A2 or SLC27A3 or AASDH or ACOX1 or ACSF2 or SLC27A4 or ACAA2 or ACSF3 or ACOT4 or ACOT1 or AMACR

35. MAR06476, EC 1.14.13.30
   alpha-tocopherol + H+ + NADPH + O2 → 13-hydroxy-alpha-tocopherol + H2O + NADP+  (cytosol)
   Genes: CYP4F11 or CYP4F22 or CYP4F2 or CYP4F8 or CYP4F3
   Evidence: PMID 11997390

36. MAR06478, EC 1.14.13.30
   13-hydroxy-alpha-tocopherol + H+ + 2 NADPH + 2 O2 → 13-carboxy-alpha-tocopherol + 3 H2O + 2 NADP+  (cytosol)
   Genes: CYP4F11 or CYP4F22 or CYP4F2 or CYP4F8 or CYP4F3
   Evidence: PMID 11997390

37. MAR06500
   alpha-tocopheryl hydroquinone [cytosol] + ubiquinone [mitochondria] ⇌ alpha-tocopheryl quinone [cytosol] + ubiquinol [mitochondria]
   Evidence: PMID 9223282, 9223282

38. MAR06501
   8alpha-hydroxytocopherone ⇌ alpha-tocopheryl quinone  (cytosol)
   Evidence: PMID 10385606, 10385606

39. MAR03047, EC 1.14.99.10
   alpha-tocopheryl hydroquinone + ubiquinone ⇌ alpha-tocopheryl quinone + ubiquinol  (cytosol)
   Evidence: PMID 9223282

40. MAR06477, EC 1.14.13.30
   alpha-tocopherol + H+ + NADPH + O2 → 13-hydroxy-alpha-tocopherol + H2O + NADP+  (endoplasmic reticulum)
   Genes: CYP4F11 or CYP4F22 or CYP4F2 or CYP4F8 or CYP4F3
   Evidence: PMID 11997390

41. MAR06479, EC 1.14.13.30
   13-hydroxy-alpha-tocopherol + H+ + 2 NADPH + 2 O2 → 13-carboxy-alpha-tocopherol + 3 H2O + 2 NADP+  (endoplasmic reticulum)
   Genes: CYP4F11 or CYP4F22 or CYP4F2 or CYP4F8 or CYP4F3
   Evidence: PMID 11997390

42. MAR06482
   13-carboxy-alpha-tocopherol + ATP + CoA + 2 H2O + NAD+ + O2 → 11-carboxy-alpha-chromanol + AMP + 2 H+ + H2O2 + NADH + PPi + propanoyl-CoA  (mitochondria)

43. MAR06484, EC 1.1.1.35, 1.3.3.6, 2.3.1.154, 2.3.1.16, 3.1.2.2, 4.2.1.17, 5.1.99.4, 6.2.1.-
   11-carboxy-alpha-chromanol + ATP + CoA + 2 H2O + NAD+ + O2 → 9-carboxy-alpha-chromanol + acetyl-CoA + AMP + 2 H+ + H2O2 + NADH + PPi  (mitochondria)
   Genes: ACAA1 or HSD17B10 or HADHA or ACOX3 or ACOT7 or ACOT8 or ACOT2 or ECHS1 or SLC27A1 or HSD17B4 or BAAT or HADHB or HADH or SLC27A2 or SLC27A3 or AASDH or ACOX1 or ACSF2 or SLC27A4 or ACAA2 or ACSF3 or ACOT4 or ACOT1 or AMACR

44. MAR06486, EC 1.1.1.35, 1.3.3.6, 2.3.1.154, 2.3.1.16, 3.1.2.2, 4.2.1.17, 5.1.99.4, 6.2.1.-
   9-carboxy-alpha-chromanol + ATP + CoA + 2 H2O + NAD+ + O2 → 7-carboxy-alpha-chromanol + AMP + 2 H+ + H2O2 + NADH + PPi + propanoyl-CoA  (mitochondria)
   Genes: ACAA1 or HSD17B10 or HADHA or ACOX3 or ACOT7 or ACOT8 or ACOT2 or ECHS1 or SLC27A1 or HSD17B4 or BAAT or HADHB or HADH or SLC27A2 or SLC27A3 or AASDH or ACOX1 or ACSF2 or SLC27A4 or ACAA2 or ACSF3 or ACOT4 or ACOT1 or AMACR

45. MAR06488
   7-carboxy-alpha-chromanol + ATP + CoA + 2 H2O + NAD+ + O2 → 5-carboxy-alpha-chromanol + acetyl-CoA + AMP + 2 H+ + H2O2 + NADH + PPi  (mitochondria)

46. MAR03049, EC 1.14.14.1
   H2O + 7,8-Epoxy-8Alpha-Hydroperoxytocopherone ⇌ H2O2 + 5,6-Epoxy-Alpha-Tocopheryl Quinone  (cytosol)
   Evidence: PMID 10385606

47. MAR03050
   H2O + 4Alpha,5-Epoxy-8Alpha-Hydroperoxytocopherone ⇌ H2O2 + 2,3-Epoxy-Alpha-Tocopheryl Quinone  (cytosol)
   Evidence: PMID 10385606

48. MAR06490, EC 2.4.1.17
   gamma-carboxyethyl-hydroxychroman + UDP-glucuronate → gamma-CEHC-glucuronide + UDP  (cytosol)
   Genes: UGT2B10 or UGT2A3 or UGT2B28 or UGT3A1 or UGT2B4 or UGT1A6 or UGT3A2 or UGT2B7 or UGT2A1 or UGT2B15 or UGT2B17 or UGT2B11 or UGT1A5 or UGT1A9 or UGT1A1 or UGT1A8 or UGT1A10 or UGT1A3 or UGT1A7 or UGT1A4
   Evidence: PMID 10191290

49. MAR06492, EC 3.2.1.31
   gamma-CEHC-glucuronide + H2O ⇌ gamma-carboxyethyl-hydroxychroman + glucuronate + H+  (cytosol)
   Genes: KL or GUSB
   Evidence: PMID 10191290, 10191290

50. MAR06495, EC 2.4.1.17
   3-carboxy-alpha-chromanol + UDP-glucuronate → alpha-CEHC-glucuronide + UDP  (cytosol)
   Genes: UGT2B10 or UGT2A3 or UGT2B28 or UGT3A1 or UGT2B4 or UGT1A6 or UGT3A2 or UGT2B7 or UGT2A1 or UGT2B15 or UGT2B17 or UGT2B11 or UGT1A5 or UGT1A9 or UGT1A1 or UGT1A8 or UGT1A10 or UGT1A3 or UGT1A7 or UGT1A4
   Evidence: PMID 10191290

51. MAR06496, EC 3.2.1.31
   alpha-CEHC-glucuronide + H2O → 3-carboxy-alpha-chromanol + glucuronate + H+  (cytosol)
   Genes: KL or GUSB
   Evidence: PMID 10191290, 11818531, 11087858, 10690708